Vitamin B6 metabolism in Helicobacter pylori Hp H 18
Subsystem of AGORA2 Helicobacter pylori Hp H 18, a genome-scale metabolic model of Helicobacter pylori Hp H 18, version 2.01. It holds 11 reactions and 11 genes.
Reactions are grouped by the subsystem they have in other AGORA2 strains.

- D-Erythrose 4-phosphate + H2O + NAD+ <-> 4-Phospho-D-erythronate + 2 H+ + NADH in the cytoplasm. Erythrose 4-phosphate dehydrogenase (EC 1.2.1.72), encoded by AYS30_RS07610 or AYS30_RS05515. MetaNetX MNXR1822.
- Glyceraldehyde 3-phosphate + L-glutamine + D-ribulose 5-phosphate(2-) -> L-glutamate + 3 H2O + H+ + phosphate + Pyridoxal 5-phosphate in the cytoplasm. Pyridoxine biosynthesis glutamine amidotransferase (EC 2.4.2.-), no gene assigned. MetaNetX MNXR79873.
- L-glutamate + 2-Oxo-3-hydroxy-4-phosphobutanoate <-> 2-Oxoglutarate + O-Phospho-4-hydroxy-L-threonine in the cytoplasm. O-Phospho-4-hydroxy-L-threonine:2-oxoglutarate aminotransferase (EC 2.6.1.52), encoded by AYS30_RS04610. MetaNetX MNXR32039.
- H2O + O-Phospho-4-hydroxy-L-threonine -> 4-Hydroxy-L-threonine + phosphate in the cytoplasm. 4-Hydroxy-L-threonine synthase (EC 4.2.3.1), encoded by WP_001117375.1 or AYS30_RS01035. MetaNetX MNXR239.
- NAD+ + O-Phospho-4-hydroxy-L-threonine <-> 2-Amino-3-oxo-4-phosphonooxybutyrate + H+ + NADH in the cytoplasm. NAD-dependent threonine 4-phosphate dehydrogenase (EC 1.1.1.262), encoded by AYS30_RS00505 or WP_001075003.1 or AYS30_RS00505 or WP_001075003.1. MetaNetX MNXR85368.
- 2-Amino-3-oxo-4-phosphonooxybutyrate + H+ -> 3-Amino-2-oxopropyl phosphate + CO2 in the cytoplasm. 4-hydroxythreonine-4-phosphate dehydrogenase (EC 1.1.1.262), encoded by WP_001075003.1 or AYS30_RS00505. MetaNetX MNXR85587.
- 3-Amino-2-oxopropyl phosphate + 1-deoxy-D-xylulose 5-phosphate -> 2 H2O + H+ + Pyridoxine 5-phosphate + phosphate in the cytoplasm. pyridoxine 5-phosphate synthase (EC 2.6.99.2), encoded by AYS30_RS00500 or WP_001210875.1. MetaNetX MNXR8716.
- NAD+ + O-Phospho-4-hydroxy-L-threonine <-> 3-Amino-2-oxopropyl phosphate + CO2 + NADH in the cytoplasm. 4-(phosphonooxy)threonine:NAD oxidoreductase, encoded by WP_001075003.1 or AYS30_RS00505.
- ATP + Pyridoxamine -> ADP + H+ + Pyridoxamine 5-phosphate in the cytoplasm. Pyridoxamine Kinase (EC 2.7.1.35), encoded by AYS30_RS02490 or WP_000261701.1. Rhea 25107; KEGG R02493; MetaNetX MNXR103357.
- ATP + Pyridoxal -> ADP + H+ + Pyridoxal 5-phosphate in the cytoplasm. Pyridoxal Kinase (EC 2.7.1.35), encoded by WP_000261701.1 or AYS30_RS02490. Rhea 10227; KEGG R00174; MetaNetX MNXR103361.
- ATP + Pyridoxine -> ADP + H+ + Pyridoxine 5-phosphate in the cytoplasm. Pyridoxine Kinase (EC 2.7.1.35), encoded by WP_000261701.1 or AYS30_RS02490. Rhea 25111; KEGG R01909; MetaNetX MNXR103362.

Genes: WP_001117375.1, AYS30_RS01035, WP_001075003.1, AYS30_RS00505, AYS30_RS07610, AYS30_RS05515, AYS30_RS04610, AYS30_RS00500, WP_001210875.1, AYS30_RS02490, WP_000261701.1